KBase model GCF_000960975.1: Benzoate degradation
Organism: Martelella endophytica
3 reactions and 6 genes.
The model file names no subsystems; reactions are grouped by the subsystem or pathway that their identifiers have in BiGG, VMH, KEGG or MetaCyc, so a group may be only a fragment of its pathway.

reaction | equation | compartment | EC | gene rule | PMID
rxn01452_c0: (S)-3-Hydroxybutanoyl-CoA:NADP+ oxidoreductase | NADP + (S)-3-Hydroxybutyryl-CoA <=> NADPH + H+ + Acetoacetyl-CoA | cytosol | 1.1.1.157 | TM49_RS08775 and TM49_RS03785 | -
rxn02483_c0: 4-Carboxymuconolactone carboxy-lyase | H+ + 4-Carboxymuconolactone => CO2 + 3-oxoadipate-enol-lactone | cytosol | 4.1.1.44 | TM49_RS16500 and TM49_RS03735 and TM49_RS03540 | -
rxn02369_c0: 2-Carboxy-2,5-dihydro-5-oxofuran-2-acetate lyase (decyclizing) | 4-Carboxymuconolactone <=> H+ + 3-Carboxy-cis,cis-muconate | cytosol | 5.5.1.2 | TM49_RS08935 | -